546275.3 (emmamglass/ProbioticsAndWomensHealth): Lipopolysaccharide biosynthesis
Organism: Fusobacterium periodonticum ATCC 33693
17 reactions and 22 genes.
The model file names no subsystems; reactions are grouped by the subsystem or pathway that their identifiers have in BiGG, VMH, KEGG or MetaCyc, so a group may be only a fragment of its pathway.
Gene identifiers with a prefix, such as fpd:CTM68_02330, appear to be sequence matches in KEGG and can belong to other species.

- Phosphoenolpyruvate + D-Arabinose5-phosphate + H2O -> 3-Deoxy-D-manno-octulosonate8-phosphate + Phosphate in the cytosol. 2-Dehydro-3-deoxy-D-octonate-8-phosphate (EC 2.5.1.55, 4.1.2.16), encoded by fpd:CTM68_02330.
- H2O + 3-Deoxy-D-manno-octulosonate8-phosphate -> KDO + Phosphate in the cytosol. 3-Deoxy-Manno-Octulosonate-8-Phosphatase (EC 3.1.3.45), encoded by fpei:C4N17_02925.
- CTP + KDO -> CMP-KDO + PPi + H+ in the cytosol. CTP:3-deoxy-D-manno-octulosonate cytidylyltransferase (EC 2.7.7.38), encoded by fpei:C4N17_07640.
- CMP-KDO + KDO-lipid IV(A) <-> kdo2-lipid iva + CMP + H+ in the cytosol. Cmp-3-Deoxy-D-Manno-Oct-2-Ulosonate:(Kdo)-Lipid Iva 3-Deoxy-D-Manno-Oct-2-Ulosonate Transferase (EC 2.4.99.13), encoded by hhl:Halha_2401 or aar:Acear_2170 or aace:A0U92_05830.
- kdo2-lipid iva + Dodecanoyl-ACP <-> Lauroyl-KDO2-lipid IV(A) + ACP in the cytosol. LAUROYLACYLTRAN-RXN (EC 2.3.1.-, 2.3.1.241), encoded by fhw:RN87_07935 or fpei:C4N17_02045.
- kdo2-lipid a + ACP <-> Lauroyl-KDO2-lipid IV(A) + Myristoyl-ACP in the cytosol. Endotoxin Synthesis (myristoyl transferase) (EC 2.3.1.-), encoded by btrh:F543_17070.
- UDP-2,3-bis(3-hydroxytetradecanoyl)glucosamine + ACP <-> UDP-3-O-(beta-hydroxymyristoyl)-D-glucosamine + HMA in the cytosol. (3R)-3-Hydroxymyristoyl-[Acyl-Carrier Protein]:Udp-3-O-[(3R)-3-Hydroxymyristoyl]-Alpha-D-Glucosamine N-Acetyltransferase (EC 2.3.1.191), encoded by fpei:C4N17_07290 or cst:CLOST_2338 or fus:HMPREF0409_01484.
- H2O + UDP-3-O-(beta-hydroxymyristoyl)-N-acetylglucosamine <-> Acetate + UDP-3-O-(beta-hydroxymyristoyl)-D-glucosamine in the cytosol. LpxC deacetylase (EC 3.5.1.108), encoded by fpd:CTM68_01955.
- UDP-N-acetylglucosamine + H+ + HMA <-> UDP-3-O-(beta-hydroxymyristoyl)-N-acetylglucosamine + ACP in the cytosol. (R)-3-Hydroxytetradecanoly-[Acyl-Carrier-Protein]:Udp-N-Acetyl-Glucosamine 3-O-(3-Hydroxytetradecanoyl)Transferase (EC 2.3.1.129), encoded by fpd:CTM68_01965.
- Lipid IV(A) + CMP-KDO <-> KDO-lipid IV(A) + CMP + H+ in the cytosol. Cmp-3-Deoxy-D-Manno-Oct-2-Ulosonate:Lipid Iva 3-Deoxy-D-Manno-Oct-2-Ulosonate Transferase (EC 2.4.99.12), encoded by hhl:Halha_2401 or aar:Acear_2170 or aace:A0U92_05830.
- Sedoheptulose7-phosphate <-> D-Glycero-D-manno-heptose7-phosphate in the cytosol. sedoheptulose 7-phosphate isomerase (EC 5.3.1.28), encoded by fpei:C4N17_12245.
- ATP + D-Glycero-D-manno-heptose7-phosphate <-> D-Glycero-D-manno-heptose1-7-bisphosphate + ADP + H+ in the cytosol. D-glycero-D-manno-heptose 7-phosphate kinase (EC 2.7.1.167), encoded by fpd:CTM68_04680.
- Sedoheptulose7-phosphate <-> (5R)-5-[(1R)-1-hydroxy-2-(phosphonatooxy)ethyl]-alpha-D-lyxopyranose in the cytosol. D-glycero-alpha-D-manno-heptose 7-phosphate aldose-ketose-isomerase (EC 5.3.1.28), encoded by fpei:C4N17_12245.
- D-Glycero-D-manno-heptose1-phosphate + ATP -> ADP-D-glycero-D-manno-heptose + PPi in the cytosol. D-glycero-D-manno-hepose 1-phosphate adenyltransferase (EC 2.7.7.70), encoded by fpd:CTM68_04680 or fpd:CTM68_00915.
- ADP-D-glycero-D-manno-heptose <-> ADP-L-glycero-D-manno-heptose in the cytosol. ADP-D-glycero-D-manno-heptose 6-epimerase (EC 5.1.3.20), encoded by fpd:CTM68_07350.
- Lipid X + UDP-2,3-bis(3-hydroxytetradecanoyl)glucosamine <-> Lipid A disaccharide + UDP in the cytosol. Udp-2,3-Bis(3-Hydroxytetradecanoyl)Glucosamine:2,3-Bis-(3-Hydroxytetradecanoyl)-Alpha-D-Glucosaminyl-1-Phosphate 2,3-Bis(3-Hydroxytetradecanoyl)-Glucosaminyltransferase (EC 2.4.1.182), encoded by hmc:HYPMC_2860 or fpei:C4N17_06470.
- ATP + Lipid A disaccharide <-> ADP + H+ + Lipid IV(A) in the cytosol. Lipid-A 4'-Kinase (EC 2.7.1.130), encoded by fpd:CTM68_02230 or paeu:BN889_03330.

Genes: fpei:C4N17_07290, cst:CLOST_2338, fus:HMPREF0409_01484, hhl:Halha_2401, aar:Acear_2170, aace:A0U92_05830, fpd:CTM68_02330, fpd:CTM68_01965, fpei:C4N17_12245, fpei:C4N17_02925, fpd:CTM68_04680, fpd:CTM68_00915, fhw:RN87_07935, fpei:C4N17_02045, hmc:HYPMC_2860, fpei:C4N17_06470, fpd:CTM68_02230, paeu:BN889_03330, btrh:F543_17070, fpd:CTM68_01955, fpd:CTM68_07350, fpei:C4N17_07640